A KEGG organism pathway
Organism: Rhizobium favelukesii (Prokaryotes > Bacteria > Alphaproteobacteria > Rhizobium) (part 3 of 9)
The steps and any description are KEGG's general ones. This genome's genes are matched to them by orthology.

Reaction sequence 29:
Step 3: Quinolinate <=> Nicotinate D-ribonucleotide. Nicotinate D-ribonucleotide + Diphosphate + CO2 <=> Quinolinate + 5-Phospho-alpha-D-ribose 1-diphosphate (R03348, EC 2.4.2.19). Catalysed by nicotinate-nucleotide pyrophosphorylase (carboxylating): nadC (LPU83_pLPU83d1490).
Step 4: Nicotinate D-ribonucleotide <=> Deamino-NAD+. ATP + Nicotinate D-ribonucleotide <=> Diphosphate + Deamino-NAD+ (R03005, EC 2.7.7.18). Catalysed by nicotinate-nucleotide adenylyltransferase: nadD (LPU83_4129).
Step 5: Deamino-NAD+ <=> NAD+. ATP + Deamino-NAD+ + L-Glutamine + H2O <=> AMP + Diphosphate + NAD+ + L-Glutamate (R00257, EC 6.3.5.1). Catalysed by NAD+ synthase (glutamine-hydrolysing): nadE (LPU83_3269).

Reaction sequence 30:
Step 1: Pantothenate <=> D-4'-Phosphopantothenate. ATP + Pantothenate <=> ADP + D-4'-Phosphopantothenate (R03018, EC 2.7.1.33). Catalysed by type I pantothenate kinase: coaA (LPU83_0040).
Step 2: D-4'-Phosphopantothenate <=> (R)-4'-Phosphopantothenoyl-L-cysteine. CTP + D-4'-Phosphopantothenate + L-Cysteine <=> CMP + Diphosphate + (R)-4'-Phosphopantothenoyl-L-cysteine (R04231, EC 6.3.2.5). Catalysed by phosphopantothenoylcysteine decarboxylase / phosphopantothenate---cysteine ligase: dfp (LPU83_0417).
Step 3: (R)-4'-Phosphopantothenoyl-L-cysteine <=> Pantetheine 4'-phosphate. (R)-4'-Phosphopantothenoyl-L-cysteine <=> Pantetheine 4'-phosphate + CO2 (R03269, EC 4.1.1.36). Catalysed by phosphopantothenoylcysteine decarboxylase / phosphopantothenate---cysteine ligase: dfp.
Step 4: Pantetheine 4'-phosphate <=> Dephospho-CoA. ATP + Pantetheine 4'-phosphate <=> Diphosphate + Dephospho-CoA (R03035, EC 2.7.7.3). Catalysed by pantetheine-phosphate adenylyltransferase: coaD (LPU83_2475).
Step 5: Dephospho-CoA <=> CoA. ATP + Dephospho-CoA <=> ADP + CoA (R00130, EC 2.7.1.24). Catalysed by dephospho-CoA kinase: coaE (LPU83_0004).

Reaction sequence 31:
Step 1: Pimeloyl-[acyl-carrier protein] <=> 8-Amino-7-oxononanoate. Pimeloyl-[acyl-carrier protein] + L-Alanine <=> 8-Amino-7-oxononanoate + Acyl-carrier protein + CO2 (R10124, EC 2.3.1.47). Catalysed by 8-amino-7-oxononanoate synthase: LPU83_pLPU83d0028.
Step 2: New starting compound: Pimeloyl-CoA <=> 8-Amino-7-oxononanoate. Pimeloyl-CoA + L-Alanine <=> 8-Amino-7-oxononanoate + CoA + CO2 (R03210, EC 2.3.1.47). Catalysed by 8-amino-7-oxononanoate synthase: LPU83_pLPU83d0028.
Step 3: 8-Amino-7-oxononanoate <=> 7,8-Diaminononanoate. S-Adenosyl-L-methionine + 8-Amino-7-oxononanoate <=> S-Adenosyl-4-methylthio-2-oxobutanoate + 7,8-Diaminononanoate (R03231, EC 2.6.1.62). Catalysed by adenosylmethionine---8-amino-7-oxononanoate aminotransferase: LPU83_pLPU83d0026.
Step 4: 7,8-Diaminononanoate <=> Dethiobiotin. ATP + 7,8-Diaminononanoate + CO2 <=> ADP + Orthophosphate + Dethiobiotin (R03182, EC 6.3.3.3). Catalysed by dethiobiotin synthetase: bioD (LPU83_pLPU83d0027).
Step 5: Dethiobiotin <=> Biotin. Dethiobiotin + Sulfur donor + 2 S-Adenosyl-L-methionine + 2 e- + 2 H+ <=> Biotin + 2 L-Methionine + 2 5'-Deoxyadenosine (R01078, EC 2.8.1.6). Catalysed by biotin synthase: bioB (LPU83_pLPU83d0029).

Reaction sequence 32:
Step 1: D-Galactonate <=> 2-Dehydro-3-deoxy-D-galactonate. D-Galactonate <=> 2-Dehydro-3-deoxy-D-galactonate + H2O (R03033, EC 4.2.1.6). Catalysed by galactonate dehydratase: LPU83_pLPU83c0106, LPU83_pLPU83c0112, LPU83_pLPU83d0769.
Step 2: 2-Dehydro-3-deoxy-D-galactonate <=> 2-Dehydro-3-deoxy-6-phospho-D-galactonate. ATP + 2-Dehydro-3-deoxy-D-galactonate <=> ADP + 2-Dehydro-3-deoxy-6-phospho-D-galactonate (R03387, EC 2.7.1.58). Catalysed by 2-dehydro-3-deoxygalactonokinase: LPU83_0964.
Step 3: 2-Dehydro-3-deoxy-6-phospho-D-galactonate <=> D-Glyceraldehyde 3-phosphate. 2-Dehydro-3-deoxy-6-phospho-D-galactonate <=> Pyruvate + D-Glyceraldehyde 3-phosphate (R01064, EC 4.1.2.21). Catalysed by 2-dehydro-3-deoxyphosphogalactonate aldolase: LPU83_0963.
Step 4: D-Glyceraldehyde 3-phosphate <=> 3-Phospho-D-glyceroyl phosphate. Reaction R01061 (gap), as in step 2 of reaction sequence 19.
Step 5: 3-Phospho-D-glyceroyl phosphate <=> 3-Phospho-D-glycerate. Reaction R01512 (pgk), as in step 3 of reaction sequence 19.

Reaction sequence 33:
Step 1: GTP <=> (8S)-3',8-Cyclo-7,8-dihydroguanosine 5'-triphosphate. GTP + S-Adenosyl-L-methionine + Reduced acceptor <=> (8S)-3',8-Cyclo-7,8-dihydroguanosine 5'-triphosphate + 5'-Deoxyadenosine + L-Methionine + Acceptor (R09394, EC 4.1.99.22). Catalysed by GTP 3',8-cyclase: moaA (LPU83_2231).
Step 2: (8S)-3',8-Cyclo-7,8-dihydroguanosine 5'-triphosphate <=> Precursor Z. (8S)-3',8-Cyclo-7,8-dihydroguanosine 5'-triphosphate + H2O <=> Precursor Z + Diphosphate (R11372, EC 4.6.1.17). Catalysed by cyclic pyranopterin monophosphate synthase: LPU83_2425.
Step 3: Precursor Z <=> Molybdopterin. Precursor Z + 2 Thiocarboxy-[sulfur-carrier protein] <=> Molybdopterin + 2 Sulfur-carrier protein (R09395, EC 2.8.1.12). Catalysed by molybdopterin synthase catalytic subunit: moaE (LPU83_1424).
Step 4: Molybdopterin <=> Adenylated molybdopterin. ATP + Molybdopterin <=> Diphosphate + Adenylated molybdopterin (R09726, EC 2.7.7.75). Catalysed by molybdopterin adenylyltransferase: moaB (LPU83_0983).
Step 5: Adenylated molybdopterin <=> Molybdoenzyme molybdenum cofactor. Adenylated molybdopterin + Molybdate <=> Molybdoenzyme molybdenum cofactor + AMP + H2O (R09735, EC 2.10.1.1). Catalysed by molybdopterin molybdotransferase: moeA (LPU83_2424).

Reaction sequence 34:
Step 1: IMP <=> N6-(1,2-Dicarboxyethyl)-AMP. GTP + IMP + L-Aspartate <=> GDP + Orthophosphate + N6-(1,2-Dicarboxyethyl)-AMP (R01135, EC 6.3.4.4). Catalysed by adenylosuccinate synthase: purA (LPU83_3221).
Step 2: N6-(1,2-Dicarboxyethyl)-AMP <=> AMP. N6-(1,2-Dicarboxyethyl)-AMP <=> Fumarate + AMP (R01083, EC 4.3.2.2). Catalysed by adenylosuccinate lyase: purB.
Step 3: AMP <=> ADP. ATP + AMP <=> 2 ADP (R00127, EC 2.7.4.3). Catalysed by adenylate kinase: adk (LPU83_1599).
Step 4: ADP <=> ATP. ATP + NDP <=> ADP + Nucleoside triphosphate (R00331, EC 2.7.4.6). Catalysed by nucleoside-diphosphate kinase: ndk.

Reaction sequence 35:
Step 1: Tetrahydrofolate <=> 5,10-Methylenetetrahydrofolate. Reaction R00945 (glyA), as in step 4 of reaction sequence 23.
Step 2: 5,10-Methylenetetrahydrofolate <=> 5,10-Methenyltetrahydrofolate. 5,10-Methylenetetrahydrofolate + NADP+ <=> 5,10-Methenyltetrahydrofolate + NADPH (R01220, EC 1.5.1.5). Catalysed by methylenetetrahydrofolate dehydrogenase (NADP+) / methenyltetrahydrofolate cyclohydrolase: LPU83_0833, LPU83_pLPU83c0696.
Step 3: 5,10-Methenyltetrahydrofolate <=> 10-Formyltetrahydrofolate. 5,10-Methenyltetrahydrofolate + H2O <=> 10-Formyltetrahydrofolate + H+ (R01655, EC 3.5.4.9). Catalysed by methylenetetrahydrofolate dehydrogenase (NADP+) / methenyltetrahydrofolate cyclohydrolase: LPU83_0833, LPU83_pLPU83c0696.
Step 4: 10-Formyltetrahydrofolate <=> Tetrahydrofolate. Tetrahydrofolate + Formate + ATP <=> ADP + Orthophosphate + 10-Formyltetrahydrofolate (R00943, EC 6.3.4.3). Catalysed by formate--tetrahydrofolate ligase: fhs (LPU83_2984).

Reaction sequence 36:
Step 1: Glycine + Lipoylprotein <=> [Protein]-S8-aminomethyldihydrolipoyllysine + CO2 (R03425, EC 1.4.4.2). Catalysed by glycine cleavage system P protein (glycine dehydrogenase): gcvP (LPU83_2346).
Step 2: [Protein]-S8-aminomethyldihydrolipoyllysine + Tetrahydrofolate <=> Dihydrolipoylprotein + 5,10-Methylenetetrahydrofolate + Ammonia (R04125, EC 2.1.2.10). Catalysed by glycine cleavage system T protein (aminomethyltransferase): gcvT3 (LPU83_2348), LPU83_pLPU83c0697, LPU83_pLPU83c0703.
Step 3: Dihydrolipoylprotein <=> Lipoylprotein. Dihydrolipoylprotein + NAD+ <=> Lipoylprotein + NADH + H+ (R03815, EC 1.8.1.4). Catalysed by dihydrolipoyl dehydrogenase: lpd, lpdA, lpdV.
Step 4: From the substrate of step 2: Glycine + Tetrahydrofolate <=> Ammonia + 5,10-Methylenetetrahydrofolate. Glycine + Tetrahydrofolate + NAD+ <=> 5,10-Methylenetetrahydrofolate + Ammonia + CO2 + NADH + H+ (R01221, EC 1.4.1.27). Catalysed by glycine cleavage system P protein (glycine dehydrogenase): gcvP; dihydrolipoyl dehydrogenase: lpd, lpdA, lpdV; glycine cleavage system T protein (aminomethyltransferase): gcvT3, LPU83_pLPU83c0697, LPU83_pLPU83c0703; glycine cleavage system H protein: gcvH (LPU83_2347).

Reaction sequence 37:
Step 1: 3-Methyl-2-oxobutanoic acid + Acetyl-CoA <=> alpha-Isopropylmalate. alpha-Isopropylmalate + CoA <=> Acetyl-CoA + 3-Methyl-2-oxobutanoic acid + H2O (R01213, EC 2.3.3.13). Catalysed by 2-isopropylmalate synthase: LPU83_1372, leuA (LPU83_2967).
Step 2: alpha-Isopropylmalate => (2R,3S)-3-Isopropylmalate. alpha-Isopropylmalate <=> 2-Isopropylmaleate + H2O (R03968, EC 4.2.1.33). Catalysed by 3-isopropylmalate/(R)-2-methylmalate dehydratase large subunit: leuC (LPU83_3995); 3-isopropylmalate/(R)-2-methylmalate dehydratase small subunit: leuD (LPU83_4107). Then: (2R,3S)-3-Isopropylmalate <=> 2-Isopropylmaleate + H2O (R04001, EC 4.2.1.33). Catalysed by 3-isopropylmalate/(R)-2-methylmalate dehydratase large subunit: leuC; 3-isopropylmalate/(R)-2-methylmalate dehydratase small subunit: leuD.
Step 3: (2R,3S)-3-Isopropylmalate <=> 4-Methyl-2-oxopentanoate. (2R,3S)-3-Isopropylmalate + NAD+ <=> (2S)-2-Isopropyl-3-oxosuccinate + NADH + H+ (R04426, EC 1.1.1.85). Catalysed by 3-isopropylmalate dehydrogenase: leuB (LPU83_4105). Then: 4-Methyl-2-oxopentanoate + CO2 <=> (2S)-2-Isopropyl-3-oxosuccinate (R01652). Non-enzymatic.

Reaction sequence 38 (genes listed for only part of it):
Step 1: Acetyl-CoA <=> Malonyl-CoA. ATP + Acetyl-CoA + HCO3- <=> ADP + Orthophosphate + Malonyl-CoA (R00742, EC 6.4.1.2). Catalysed by acetyl-CoA carboxylase, biotin carboxylase subunit: accC (LPU83_1773), accC (LPU83_pLPU83d1519); acetyl-CoA carboxylase carboxyl transferase subunit alpha: accA (LPU83_3857); acetyl-CoA carboxylase carboxyl transferase subunit beta: accD (LPU83_0023); acetyl-CoA carboxylase biotin carboxyl carrier protein: accB (LPU83_1774), LPU83_pLPU83d1518.
Step 2: Malonyl-CoA <=> Malonyl-[acyl-carrier protein]. Malonyl-CoA + Acyl-carrier protein <=> CoA + Malonyl-[acyl-carrier protein] (R01626, EC 2.3.1.39). Catalysed by [acyl-carrier-protein] S-malonyltransferase: fabD (LPU83_1398).
Step 3: From the substrate of step 1: Acetyl-CoA <=> Acetyl-[acyl-carrier protein]. Reaction R01624. No gene is listed for this step.
Step 4: Acetyl-[acyl-carrier protein] + Malonyl-[acyl-carrier protein] <=> Acetoacetyl-[acp]. Reaction R04355 (fabB, fabF, LPU83_2131, LPU83_2132), as in step 1 of reaction sequence 1.
* Alternative to steps 3-4: Acetyl-CoA + Malonyl-[acyl-carrier protein] <=> Acetoacetyl-[acp]. Acetyl-CoA + Malonyl-[acyl-carrier protein] <=> Acetoacetyl-[acp] + CoA + CO2 (R10707, EC 2.3.1.180). Catalysed by 3-oxoacyl-[acyl-carrier-protein] synthase III: fabH (LPU83_1479), fabH (LPU83_pLPU83d0025).

Reaction sequence 39:
Step 1: D-Glucose 1-phosphate <=> dTDP-glucose. dTTP + D-Glucose 1-phosphate <=> Diphosphate + dTDP-glucose (R02328, EC 2.7.7.24). Catalysed by glucose-1-phosphate thymidylyltransferase: rmlA (LPU83_pLPU83d0157).
Step 2: dTDP-glucose <=> dTDP-4-oxo-6-deoxy-D-glucose. dTDP-glucose <=> dTDP-4-oxo-6-deoxy-D-glucose + H2O (R06513, EC 4.2.1.46). Catalysed by dTDP-glucose 4,6-dehydratase: rfbB (LPU83_pLPU83d0159).
Step 3: dTDP-4-oxo-6-deoxy-D-glucose <=> dTDP-4-dehydro-beta-L-rhamnose (R06514, EC 5.1.3.13). Catalysed by dTDP-4-dehydrorhamnose 3,5-epimerase: rmlC (LPU83_0092), rmlC (LPU83_pLPU83d0156).
Step 4: dTDP-4-dehydro-beta-L-rhamnose <=> dTDP-L-rhamnose. dTDP-L-rhamnose + NADP+ <=> dTDP-4-dehydro-beta-L-rhamnose + NADPH + H+ (R02777, EC 1.1.1.133). Catalysed by dTDP-4-dehydrorhamnose reductase: rfbD (LPU83_pLPU83d0158).

Reaction sequence 40:
Step 1: Octanoyl-[acp] <=> [Lipoyl-carrier protein E2]-N6-octanoyl-L-lysine. Octanoyl-[acp] + Lipoyl-carrier protein E2 <=> [Lipoyl-carrier protein E2]-N6-octanoyl-L-lysine + Acyl-carrier protein (R12427, EC 2.3.1.181). Catalysed by lipoyl(octanoyl) transferase: lipB (LPU83_2377).
Step 2: [Lipoyl-carrier protein E2]-N6-octanoyl-L-lysine <=> Enzyme N6-(dihydrolipoyl)lysine. [Lipoyl-carrier protein E2]-N6-octanoyl-L-lysine + [Fe-S] cluster scaffold protein carrying a [4Fe-4S]2+ cluster + 2 S-Adenosyl-L-methionine + 2 Reduced [2Fe-2S] ferredoxin + 8 H+ <=> Enzyme N6-(dihydrolipoyl)lysine + [Fe-S] cluster scaffold protein + 2 Hydrogen sulfide + 4 Fe2+ + 2 L-Methionine + 2 5'-Deoxyadenosine + 2 Oxidized [2Fe-2S] ferredoxin (R12423, EC 2.8.1.8). Catalysed by lipoyl synthase: lipA3 (LPU83_2552).
Step 3: From the substrate of step 1: Octanoyl-[acp] <=> [Glycine cleavage system H]-N6-octanoyl-L-lysine. Octanoyl-[acp] + Glycine cleavage system H <=> [Glycine cleavage system H]-N6-octanoyl-L-lysine + Acyl-carrier protein (R12428, EC 2.3.1.181). Catalysed by lipoyl(octanoyl) transferase: lipB.
Step 4: [Glycine cleavage system H]-N6-octanoyl-L-lysine <=> Dihydrolipoylprotein. [Glycine cleavage system H]-N6-octanoyl-L-lysine + [Fe-S] cluster scaffold protein carrying a [4Fe-4S]2+ cluster + 2 S-Adenosyl-L-methionine + 2 Reduced [2Fe-2S] ferredoxin + 8 H+ <=> Dihydrolipoylprotein + [Fe-S] cluster scaffold protein + 2 Hydrogen sulfide + 4 Fe2+ + 2 L-Methionine + 2 5'-Deoxyadenosine + 2 Oxidized [2Fe-2S] ferredoxin (R12424, EC 2.8.1.8). Catalysed by lipoyl synthase: lipA3.

Reaction sequence 41:
Step 1: GMP <=> Guanosine. GMP + H2O <=> Guanosine + Orthophosphate (R01227, EC 3.1.3.5). Catalysed by 5'/3'-nucleotidase: surE; 5'-nucleotidase / UDP-sugar diphosphatase: LPU83_3544.
Step 2: Guanosine <=> Guanine. Guanosine + Orthophosphate <=> Guanine + alpha-D-Ribose 1-phosphate (R02147, EC 2.4.2.1). Catalysed by purine-nucleoside phosphorylase: deoD; purine-nucleoside/S-methyl-5'-thioadenosine phosphorylase / adenosine deaminase: LPU83_2916.
Step 3: Guanine <=> Xanthine. Guanine + H2O <=> Xanthine + Ammonia (R01676, EC 3.5.4.3). Catalysed by guanine deaminase: guaD (LPU83_3032).
Step 4: Xanthine <=> Urate. Reaction R02103 (yagR, LPU83_pLPU83d1406, yagS, LPU83_pLPU83d1405, xdhA, xdhB, yagT, LPU83_pLPU83d1404), as in step 7 of reaction sequence 24.

Reaction sequence 42:
Step 1: Ectoine <=> N(alpha)-Acetyl-L-2,4-diaminobutyrate. Ectoine + H2O <=> N(alpha)-Acetyl-L-2,4-diaminobutyrate (R09800, EC 3.5.4.44). Catalysed by ectoine hydrolase: LPU83_pLPU83d1324.
Step 2: N(alpha)-Acetyl-L-2,4-diaminobutyrate <=> L-2,4-Diaminobutanoate. N(alpha)-Acetyl-L-2,4-diaminobutyrate + H2O <=> L-2,4-Diaminobutanoate + Acetate (R09801, EC 3.5.1.125). Catalysed by N2-acetyl-L-2,4-diaminobutanoate deacetylase: eutE (LPU83_pLPU83d1325).
Step 3: L-2,4-Diaminobutanoate <=> L-Aspartate 4-semialdehyde. L-Glutamate + L-Aspartate 4-semialdehyde <=> 2-Oxoglutarate + L-2,4-Diaminobutanoate (R06977, EC 2.6.1.76). Catalysed by L-2,4-diaminobutyrate transaminase: LPU83_pLPU83d1313.
Step 4: L-Aspartate 4-semialdehyde <=> L-Aspartate. L-Aspartate 4-semialdehyde + NAD+ + H2O <=> L-Aspartate + NADH + H+ (R09805, EC 1.2.1.-). Catalysed by aspartate-semialdehyde dehydrogenase: gabD3 (LPU83_pLPU83d1314).

Reaction sequence 43:
Step 1: 5-(2-Hydroxyethyl)-4-methylthiazole <=> 4-Methyl-5-(2-phosphooxyethyl)thiazole. ATP + 5-(2-Hydroxyethyl)-4-methylthiazole <=> ADP + 4-Methyl-5-(2-phosphooxyethyl)thiazole (R04448, EC 2.7.1.50). Catalysed by hydroxyethylthiazole kinase: thiM (LPU83_pLPU83d1791).
Step 2: New starting compound: 4-Amino-5-hydroxymethyl-2-methylpyrimidine <=> 4-Amino-2-methyl-5-(phosphooxymethyl)pyrimidine. ATP + 4-Amino-5-hydroxymethyl-2-methylpyrimidine <=> ADP + 4-Amino-2-methyl-5-(phosphooxymethyl)pyrimidine (R03471, EC 2.7.1.49). Catalysed by hydroxymethylpyrimidine/phosphomethylpyrimidine kinase: thiD (LPU83_pLPU83d1793).
Step 3: 4-Amino-2-methyl-5-(phosphooxymethyl)pyrimidine <=> 4-Amino-5-hydroxymethyl-2-methylpyrimidine diphosphate. ATP + 4-Amino-2-methyl-5-(phosphooxymethyl)pyrimidine <=> ADP + 4-Amino-5-hydroxymethyl-2-methylpyrimidine diphosphate (R04509, EC 2.7.4.7). Catalysed by hydroxymethylpyrimidine/phosphomethylpyrimidine kinase: thiD.
Step 4: 4-Amino-5-hydroxymethyl-2-methylpyrimidine diphosphate + 4-Methyl-5-(2-phosphooxyethyl)thiazole <=> Thiamin monophosphate. 4-Amino-5-hydroxymethyl-2-methylpyrimidine diphosphate + 4-Methyl-5-(2-phosphooxyethyl)thiazole <=> Diphosphate + Thiamin monophosphate (R03223, EC 2.5.1.3). Catalysed by thiamine-phosphate pyrophosphorylase: thiE1 (LPU83_3495), thiE3 (LPU83_4036), LPU83_pLPU83d1792.

Reaction sequence 44:
Step 1: 3-Phospho-D-glycerate <=> 3-Phosphonooxypyruvate. 3-Phospho-D-glycerate + NAD+ <=> 3-Phosphonooxypyruvate + NADH + H+ (R01513, EC 1.1.1.95). Catalysed by D-3-phosphoglycerate dehydrogenase / 2-oxoglutarate reductase: serA (LPU83_3420), LPU83_4020.
Step 2: 3-Phosphonooxypyruvate <=> O-Phospho-L-serine. O-Phospho-L-serine + 2-Oxoglutarate <=> 3-Phosphonooxypyruvate + L-Glutamate (R04173, EC 2.6.1.52). Catalysed by phosphoserine aminotransferase: serC (LPU83_3421).
Step 3: O-Phospho-L-serine <=> L-Serine. O-Phospho-L-serine + H2O <=> L-Serine + Orthophosphate (R00582, EC 3.1.3.3). Catalysed by phosphoserine phosphatase: LPU83_2676.

Reaction sequence 45:
Step 1: L-Glutamate <=> L-Glutamyl 5-phosphate. ATP + L-Glutamate <=> ADP + L-Glutamyl 5-phosphate (R00239, EC 2.7.2.11). Catalysed by glutamate 5-kinase: proB (LPU83_4131).
Step 2: L-Glutamyl 5-phosphate <=> L-Glutamate 5-semialdehyde. L-Glutamate 5-semialdehyde + Orthophosphate + NADP+ <=> L-Glutamyl 5-phosphate + NADPH + H+ (R03313, EC 1.2.1.41). Catalysed by glutamate-5-semialdehyde dehydrogenase: proA (LPU83_4130).
Step 3: L-Glutamate 5-semialdehyde <=> (S)-1-Pyrroline-5-carboxylate. L-Glutamate 5-semialdehyde <=> (S)-1-Pyrroline-5-carboxylate + H2O (R03314). Non-enzymatic.
Step 4: (S)-1-Pyrroline-5-carboxylate <=> L-Proline. L-Proline + NADP+ <=> (S)-1-Pyrroline-5-carboxylate + NADPH + H+ (R01251, EC 1.5.1.2). Catalysed by pyrroline-5-carboxylate reductase: proC (LPU83_2911), LPU83_pLPU83d1582.

Reaction sequence 46:
Step 1: Propanoyl-CoA <=> (S)-Methylmalonyl-CoA. ATP + Propanoyl-CoA + HCO3- <=> ADP + Orthophosphate + (S)-Methylmalonyl-CoA (R01859, EC 6.4.1.3). Catalysed by propionyl-CoA carboxylase alpha subunit: pccA (LPU83_2363); propionyl-CoA carboxylase beta subunit: pccB (LPU83_2355).
Step 2: (S)-Methylmalonyl-CoA <=> (R)-Methylmalonyl-CoA. (R)-Methylmalonyl-CoA <=> (S)-Methylmalonyl-CoA (R02765, EC 5.1.99.1). Catalysed by methylmalonyl-CoA/ethylmalonyl-CoA epimerase: gloA1 (LPU83_1671).
Step 3: (R)-Methylmalonyl-CoA <=> Succinyl-CoA (R00833, EC 5.4.99.2). Catalysed by methylmalonyl-CoA mutase: bhbA (LPU83_pLPU83d1821).

Reaction sequence 47:
Step 1: alpha-D-Glucose <=> alpha-D-Glucose 6-phosphate. ATP + alpha-D-Glucose <=> ADP + alpha-D-Glucose 6-phosphate (R01786, EC 2.7.1.2). Catalysed by glucokinase: glk (LPU83_0259).
Step 2: alpha-D-Glucose 6-phosphate <=> D-Glucose 1-phosphate. D-Glucose 1-phosphate <=> alpha-D-Glucose 6-phosphate (R00959, EC 5.4.2.2). Catalysed by phosphoglucomutase: pgm (LPU83_3595).
Step 3: D-Glucose 1-phosphate <=> UDP-glucose. UTP + D-Glucose 1-phosphate <=> Diphosphate + UDP-glucose (R00289, EC 2.7.7.9). Catalysed by UTP--glucose-1-phosphate uridylyltransferase: exoN (LPU83_3553).

Reaction sequence 48:
Step 1: Choline <=> Betaine aldehyde. Choline + Acceptor <=> Betaine aldehyde + Reduced acceptor (R01025, EC 1.1.99.1). Catalysed by choline dehydrogenase: betA (LPU83_1115).
Step 2: Betaine aldehyde <=> Betaine. Betaine aldehyde + NAD+ + H2O <=> Betaine + NADH + 2 H+ (R02565, EC 1.2.1.8). Catalysed by betaine-aldehyde dehydrogenase: betB (LPU83_1116). Alternatively: Betaine aldehyde + NADP+ + H2O <=> Betaine + NADPH + 2 H+ (R02566, EC 1.2.1.8). Catalysed by betaine-aldehyde dehydrogenase: betB.

Reaction sequence 49:
Step 1: Nitrate <=> Nitrite. Nitrite + Acceptor + H2O <=> Nitrate + Reduced acceptor (R00798, EC 1.7.99.-). Catalysed by assimilatory nitrate reductase catalytic subunit: LPU83_3527; nitrate reductase (cytochrome): napA (LPU83_pLPU83d1344); nitrate reductase (cytochrome), electron transfer subunit: napB (LPU83_pLPU83d1343).
Step 2: Nitrite <=> Ammonia. Ammonia + 3 NAD+ + 2 H2O <=> Nitrite + 3 NADH + 3 H+ (R00787, EC 1.7.1.4). Catalysed by nitrite reductase [NAD(P)H] small subunit: LPU83_3526; nitrite reductase [NAD(P)H] large subunit: nirB (LPU83_3525). Alternatively: Ammonia + 3 NADP+ + 2 H2O <=> Nitrite + 3 NADPH + 3 H+ (R00789, EC 1.7.1.4). Catalysed by nitrite reductase [NAD(P)H] small subunit: LPU83_3526; nitrite reductase [NAD(P)H] large subunit: nirB.

Reaction sequence 50:
Step 1: Phosphatidylethanolamine <=> Phosphatidyl-N-methylethanolamine. S-Adenosyl-L-methionine + Phosphatidylethanolamine <=> S-Adenosyl-L-homocysteine + Phosphatidyl-N-methylethanolamine (R02056, EC 2.1.1.17). Catalysed by phosphatidylethanolamine/phosphatidyl-N-methylethanolamine N-methyltransferase: pmtA (LPU83_0386).
Step 2: Phosphatidyl-N-methylethanolamine <=> Phosphatidyl-N-dimethylethanolamine. S-Adenosyl-L-methionine + Phosphatidyl-N-methylethanolamine <=> S-Adenosyl-L-homocysteine + Phosphatidyl-N-dimethylethanolamine (R03424, EC 2.1.1.71). Catalysed by phosphatidylethanolamine/phosphatidyl-N-methylethanolamine N-methyltransferase: pmtA.
Step 3: Phosphatidyl-N-dimethylethanolamine <=> Phosphatidylcholine. S-Adenosyl-L-methionine + Phosphatidyl-N-dimethylethanolamine <=> S-Adenosyl-L-homocysteine + Phosphatidylcholine (R01320, EC 2.1.1.71). Catalysed by phosphatidylethanolamine/phosphatidyl-N-methylethanolamine N-methyltransferase: pmtA.

Reaction sequence 51:
Step 1: Phosphatidate <=> CDP-diacylglycerol. CTP + Phosphatidate <=> Diphosphate + CDP-diacylglycerol (R01799, EC 2.7.7.41). Catalysed by phosphatidate cytidylyltransferase: cdsA (LPU83_2576), cdsAb (LPU83_4154).
Step 2: CDP-diacylglycerol <=> Phosphatidylserine. CDP-diacylglycerol + L-Serine <=> CMP + Phosphatidylserine (R01800, EC 2.7.8.8). Catalysed by CDP-diacylglycerol---serine O-phosphatidyltransferase: pssA (LPU83_1365).
Step 3: Phosphatidylserine <=> Phosphatidylethanolamine. Phosphatidylserine <=> Phosphatidylethanolamine + CO2 (R02055, EC 4.1.1.65). Catalysed by phosphatidylserine decarboxylase: psd (LPU83_1366).

Reaction sequence 52:
Step 1: Carbamoyl phosphate + L-Ornithine <=> L-Citrulline. Carbamoyl phosphate + L-Ornithine <=> Orthophosphate + L-Citrulline (R01398, EC 2.1.3.3). Catalysed by ornithine carbamoyltransferase: argF (LPU83_0649).
Step 2: L-Citrulline + L-Aspartate <=> N-(L-Arginino)succinate. ATP + L-Citrulline + L-Aspartate <=> AMP + Diphosphate + N-(L-Arginino)succinate (R01954, EC 6.3.4.5). Catalysed by argininosuccinate synthase: argG (LPU83_3954).
Step 3: N-(L-Arginino)succinate <=> L-Arginine + Fumarate. N-(L-Arginino)succinate <=> Fumarate + L-Arginine (R01086, EC 4.3.2.1). Catalysed by argininosuccinate lyase: argH (LPU83_3820).

Reaction sequence 53:
Step 1: UDP-glucose <=> UDP-glucuronate. UDP-glucose + H2O + 2 NAD+ <=> UDP-glucuronate + 2 NADH + 2 H+ (R00286, EC 1.1.1.22). Catalysed by UDPglucose 6-dehydrogenase: ugdH (LPU83_3230), rkpK1 (LPU83_pLPU83d0362), rkpK3 (LPU83_pLPU83d1109).
Step 2: UDP-glucuronate <=> UDP-D-xylose. UDP-glucuronate <=> UDP-D-xylose + CO2 (R01384, EC 4.1.1.35). Catalysed by UDP-glucuronate decarboxylase: uxs1 (LPU83_pLPU83d0365).
Step 3: UDP-D-xylose <=> UDP-L-arabinose. UDP-L-arabinose <=> UDP-D-xylose (R01473, EC 5.1.3.5). Catalysed by UDP-arabinose 4-epimerase: exoB (LPU83_pLPU83d0364).

Reaction sequence 54:
Step 1: D-Fructose 6-phosphate <=> D-Mannose 6-phosphate. D-Mannose 6-phosphate <=> D-Fructose 6-phosphate (R00772, EC 5.3.1.8). Catalysed by mannose-6-phosphate isomerase: LPU83_pLPU83d1076; mannose-1-phosphate guanylyltransferase / mannose-6-phosphate isomerase: LPU83_pLPU83d1239.
Step 2: D-Mannose 6-phosphate <=> D-Mannose 1-phosphate (R01818, EC 5.4.2.8). Catalysed by phosphomannomutase: noeK (LPU83_3228).
Step 3: D-Mannose 1-phosphate <=> GDP-mannose. GTP + D-Mannose 1-phosphate <=> Diphosphate + GDP-mannose (R00885, EC 2.7.7.13). Catalysed by mannose-1-phosphate guanylyltransferase: noeJ (LPU83_3229), noeJ (LPU83_pLPU83d1105); mannose-1-phosphate guanylyltransferase / mannose-6-phosphate isomerase: LPU83_pLPU83d1239.

Reaction sequence 55:
Step 1: L-Serine <=> O-Acetyl-L-serine. L-Serine + Acetyl-CoA <=> O-Acetyl-L-serine + CoA (R00586, EC 2.3.1.30). Catalysed by serine O-acetyltransferase: cysE (LPU83_2595).
Step 2: O-Acetyl-L-serine + Hydrogen sulfide <=> L-Cysteine. O-Acetyl-L-serine + Hydrogen sulfide <=> L-Cysteine + Acetate (R00897, EC 2.5.1.47). Catalysed by cysteine synthase: cysK (LPU83_0397), cysB (LPU83_1835).

Reaction sequence 56:
Step 1: L-Arginine <=> L-Ornithine. L-Arginine + H2O <=> L-Ornithine + Urea (R00551, EC 3.5.3.1). Catalysed by arginase: argI (LPU83_3885).
Step 2: L-Ornithine <=> Putrescine. L-Ornithine <=> Putrescine + CO2 (R00670, EC 4.1.1.17). Catalysed by ornithine decarboxylase: speF (LPU83_3638), speF (LPU83_pLPU83c0132).

Reaction sequence 57:
Step 1: L-Glutamate <=> gamma-L-Glutamyl-L-cysteine. ATP + L-Glutamate + L-Cysteine <=> ADP + Orthophosphate + gamma-L-Glutamyl-L-cysteine (R00894, EC 6.3.2.2). Catalysed by glutamate---cysteine ligase: gsh1 (LPU83_0908).
Step 2: gamma-L-Glutamyl-L-cysteine <=> Glutathione. ATP + gamma-L-Glutamyl-L-cysteine + Glycine <=> ADP + Orthophosphate + Glutathione (R00497, EC 6.3.2.3). Catalysed by glutathione synthase: gshB (LPU83_0396), gshB (LPU83_pLPU83d1357).

Reaction sequence 58:
Step 1: (S)-Malate <=> Pyruvate + CO2. (S)-Malate + NADP+ <=> Pyruvate + CO2 + NADPH + H+ (R00216, EC 1.1.1.40). Catalysed by malate dehydrogenase (oxaloacetate-decarboxylating)(NADP+): tme (LPU83_0480), dme (LPU83_2253).
Step 2: Pyruvate <=> Phosphoenolpyruvate. ATP + Pyruvate + Orthophosphate <=> AMP + Phosphoenolpyruvate + Diphosphate (R00206, EC 2.7.9.1). Catalysed by pyruvate, orthophosphate dikinase: ppdK (LPU83_1093).

Reaction sequence 59:
Step 1: L-Proline <=> (S)-1-Pyrroline-5-carboxylate. L-Proline + Quinone <=> (S)-1-Pyrroline-5-carboxylate + Hydroquinone (R01253, EC 1.5.5.2). Catalysed by RHH-type transcriptional regulator, proline utilization regulon repressor / proline dehydrogenase / delta 1-pyrroline-5-carboxylate dehydrogenase: putA (LPU83_pLPU83d1781).
Step 2: (S)-1-Pyrroline-5-carboxylate <=> L-Glutamate 5-semialdehyde. L-Glutamate 5-semialdehyde <=> (S)-1-Pyrroline-5-carboxylate + H2O (R03314). Non-enzymatic.
Step 3: L-Glutamate 5-semialdehyde <=> L-Glutamate. L-Glutamate 5-semialdehyde + NADP+ + H2O <=> L-Glutamate + NADPH + H+ (R13148, EC 1.2.1.88). Catalysed by RHH-type transcriptional regulator, proline utilization regulon repressor / proline dehydrogenase / delta 1-pyrroline-5-carboxylate dehydrogenase: putA.

Reaction sequence 60:
Step 1: UDP-glucose <=> UDP-alpha-D-galactose (R00291, EC 5.1.3.2). Catalysed by UDP-glucose 4-epimerase: galE1 (LPU83_0725), galE5 (LPU83_4165), LPU83_pLPU83d0235.
Step 2: UDP-alpha-D-galactose <=> UDP-alpha-D-galactofuranose (R00505, EC 5.4.99.9). Catalysed by UDP-galactopyranose mutase: LPU83_pLPU83d0324.

Reaction sequence 61 (genes listed for only part of it):
Step 1: Palmitoyl-CoA <=> trans-Hexadec-2-enoyl-CoA. Palmitoyl-CoA + FAD <=> trans-Hexadec-2-enoyl-CoA + FADH2 (R01279, EC 1.3.8.7). Catalysed by acyl-CoA dehydrogenase: acd2.
Step 2: trans-Hexadec-2-enoyl-CoA <=> (S)-3-Hydroxyhexadecanoyl-CoA. (S)-3-Hydroxyhexadecanoyl-CoA <=> trans-Hexadec-2-enoyl-CoA + H2O (R04738, EC 4.2.1.17). Catalysed by enoyl-CoA hydratase: LPU83_0438; 3-hydroxyacyl-CoA dehydrogenase / enoyl-CoA hydratase / 3-hydroxybutyryl-CoA epimerase: fadJ (LPU83_0707).
Step 3: (S)-3-Hydroxyhexadecanoyl-CoA <=> 3-Oxopalmitoyl-CoA. (S)-3-Hydroxyhexadecanoyl-CoA + NAD+ <=> 3-Oxopalmitoyl-CoA + NADH + H+ (R04737, EC 1.1.1.35). Catalysed by 3-hydroxyacyl-CoA dehydrogenase / enoyl-CoA hydratase / 3-hydroxybutyryl-CoA epimerase: fadJ; 3-hydroxyacyl-CoA dehydrogenase: LPU83_pLPU83d0242.
Step 4: 3-Oxopalmitoyl-CoA <=> Tetradecanoyl-CoA + Acetyl-CoA. Reaction R03991. No gene is listed for this step.
Step 5: Tetradecanoyl-CoA <=> trans-Tetradec-2-enoyl-CoA. Tetradecanoyl-CoA + FAD <=> trans-Tetradec-2-enoyl-CoA + FADH2 (R03990, EC 1.3.8.7). Catalysed by acyl-CoA dehydrogenase: acd2.
Step 6: trans-Tetradec-2-enoyl-CoA <=> (S)-3-Hydroxytetradecanoyl-CoA. (S)-3-Hydroxytetradecanoyl-CoA <=> trans-Tetradec-2-enoyl-CoA + H2O (R04740, EC 4.2.1.17). Catalysed by enoyl-CoA hydratase: LPU83_0438; 3-hydroxyacyl-CoA dehydrogenase / enoyl-CoA hydratase / 3-hydroxybutyryl-CoA epimerase: fadJ.
Step 7: (S)-3-Hydroxytetradecanoyl-CoA <=> 3-Oxotetradecanoyl-CoA. (S)-3-Hydroxytetradecanoyl-CoA + NAD+ <=> 3-Oxotetradecanoyl-CoA + NADH (R04739, EC 1.1.1.35). Catalysed by 3-hydroxyacyl-CoA dehydrogenase / enoyl-CoA hydratase / 3-hydroxybutyryl-CoA epimerase: fadJ; 3-hydroxyacyl-CoA dehydrogenase: LPU83_pLPU83d0242.
Step 8: 3-Oxotetradecanoyl-CoA <=> Lauroyl-CoA + Acetyl-CoA. Reaction R03858. No gene is listed for this step.
Step 9: Lauroyl-CoA <=> 2-trans-Dodecenoyl-CoA. Lauroyl-CoA + FAD <=> 2-trans-Dodecenoyl-CoA + FADH2 (R03857, EC 1.3.8.7). Catalysed by acyl-CoA dehydrogenase: acd2.
Step 10: 2-trans-Dodecenoyl-CoA <=> (S)-3-Hydroxydodecanoyl-CoA. (S)-3-Hydroxydodecanoyl-CoA <=> 2-trans-Dodecenoyl-CoA + H2O (R04170, EC 4.2.1.17). Catalysed by enoyl-CoA hydratase: LPU83_0438; 3-hydroxyacyl-CoA dehydrogenase / enoyl-CoA hydratase / 3-hydroxybutyryl-CoA epimerase: fadJ.
Step 11: (S)-3-Hydroxydodecanoyl-CoA <=> 3-Oxododecanoyl-CoA. (S)-3-Hydroxydodecanoyl-CoA + NAD+ <=> 3-Oxododecanoyl-CoA + NADH + H+ (R04741, EC 1.1.1.35). Catalysed by 3-hydroxyacyl-CoA dehydrogenase / enoyl-CoA hydratase / 3-hydroxybutyryl-CoA epimerase: fadJ; 3-hydroxyacyl-CoA dehydrogenase: LPU83_pLPU83d0242.
Step 12: 3-Oxododecanoyl-CoA <=> Decanoyl-CoA + Acetyl-CoA. Reaction R04742. No gene is listed for this step.
Step 13: Decanoyl-CoA <=> trans-Dec-2-enoyl-CoA. Decanoyl-CoA + FAD <=> trans-Dec-2-enoyl-CoA + FADH2 (R04754, EC 1.3.8.7). Catalysed by acyl-CoA dehydrogenase: acd2.
Step 14: trans-Dec-2-enoyl-CoA <=> (S)-Hydroxydecanoyl-CoA. (S)-Hydroxydecanoyl-CoA <=> trans-Dec-2-enoyl-CoA + H2O (R04744, EC 4.2.1.17). Catalysed by enoyl-CoA hydratase: LPU83_0438; 3-hydroxyacyl-CoA dehydrogenase / enoyl-CoA hydratase / 3-hydroxybutyryl-CoA epimerase: fadJ.
Step 15: (S)-Hydroxydecanoyl-CoA <=> 3-Oxodecanoyl-CoA. (S)-Hydroxydecanoyl-CoA + NAD+ <=> 3-Oxodecanoyl-CoA + NADH + H+ (R04743, EC 1.1.1.35). Catalysed by 3-hydroxyacyl-CoA dehydrogenase: LPU83_pLPU83d0242.
Step 16: 3-Oxodecanoyl-CoA <=> Octanoyl-CoA + Acetyl-CoA. Reaction R03778. No gene is listed for this step.
Step 17: Octanoyl-CoA <=> trans-Oct-2-enoyl-CoA. Octanoyl-CoA + FAD <=> trans-Oct-2-enoyl-CoA + FADH2 (R03777, EC 1.3.8.7). Catalysed by acyl-CoA dehydrogenase: acd2.
Step 18: trans-Oct-2-enoyl-CoA <=> (S)-3-Hydroxyoctanoyl-CoA. (S)-3-Hydroxyoctanoyl-CoA <=> trans-Oct-2-enoyl-CoA + H2O (R04746, EC 4.2.1.17). Catalysed by enoyl-CoA hydratase: LPU83_0438; 3-hydroxyacyl-CoA dehydrogenase / enoyl-CoA hydratase / 3-hydroxybutyryl-CoA epimerase: fadJ.
Step 19: (S)-3-Hydroxyoctanoyl-CoA <=> 3-Oxooctanoyl-CoA. (S)-3-Hydroxyoctanoyl-CoA + NAD+ <=> 3-Oxooctanoyl-CoA + NADH + H+ (R04745, EC 1.1.1.35). Catalysed by 3-hydroxyacyl-CoA dehydrogenase / enoyl-CoA hydratase / 3-hydroxybutyryl-CoA epimerase: fadJ; 3-hydroxyacyl-CoA dehydrogenase: LPU83_pLPU83d0242.
Step 20: 3-Oxooctanoyl-CoA <=> Hexanoyl-CoA + Acetyl-CoA. Reaction R04747. No gene is listed for this step.

Name of this pathway: Metabolic pathways - Rhizobium favelukesii
KEGG pathway rhl01100
